acIB2_SEED_model (celawson87/reverseEcology): Fatty acid elongation
Organism: an organism or community that the file does not name
6 reactions and 1 gene.
The model file names no subsystems; reactions are grouped by the subsystem or pathway that their identifiers have in BiGG, VMH, KEGG or MetaCyc, so a group may be only a fragment of its pathway.

1. (S)-3-Hydroxytetradecanoyl-CoA hydro-lyase, EC 4.2.1.74
   (S)-3-Hydroxytetradecanoyl-CoA <=> H2O + (2E)-Tetradecenoyl-CoA  (cytosol_0)
   Genes: acIB2-FNE-F8_CDS_2515

2. (S)-Hydroxydecanoyl-CoA hydro-lyase, EC 4.2.1.74
   (S)-Hydroxydecanoyl-CoA <=> H2O + (2E)-Decenoyl-CoA  (cytosol_0)
   Genes: acIB2-FNE-F8_CDS_2515

3. (S)-3-Hydroxydodecanoyl-CoA hydro-lyase, EC 4.2.1.74
   (S)-3-Hydroxydodecanoyl-CoA <=> (2E)-Dodecenoyl-CoA + H2O  (cytosol_0)
   Genes: acIB2-FNE-F8_CDS_2515

4. (S)-Hydroxyhexanoyl-CoA hydro-lyase, EC 4.2.1.74
   (S)-Hydroxyhexanoyl-CoA <=> H2O + (2E)-Hexenoyl-CoA  (cytosol_0)
   Genes: acIB2-FNE-F8_CDS_2515

5. (S)-3-Hydroxyhexadecanoyl-CoA hydro-lyase, EC 4.2.1.74
   (S)-3-Hydroxyhexadecanoyl-CoA <=> (2E)-Hexadecenoyl-CoA + H2O  (cytosol_0)
   Genes: acIB2-FNE-F8_CDS_2515

6. (S)-Hydroxyoctanoyl-CoA hydro-lyase, EC 4.2.1.74
   (S)-Hydroxyoctanoyl-CoA <=> H2O + (2E)-Octenoyl-CoA  (cytosol_0)
   Genes: acIB2-FNE-F8_CDS_2515